SRR22360822_bin.23 (ParkinsonLab/Chicken_microbiome): PWY2
Organism: an organism or community that the file does not name
3 reactions and 1 gene.

reaction | equation | compartment | EC | gene rule | PMID
rxn00006_c0: hydrogen-peroxide:hydrogen-peroxide oxidoreductase | 2 H2O2 → 2 H2O + O2 | cytosol | 1.11.1.6, 1.11.1.21 | k141_152711_7423_6041 | -
rxn00427_c0: methanol:hydrogen-peroxide oxidoreductase | H2O2 + Methanol → 2 H2O + Formaldehyde | cytosol | 1.11.1.6, 1.11.1.21 | k141_152711_7423_6041 | -
rxn11962_c0: Hydorogen-peroxide:hydrogen-peroxide oxidoreductase | 4 O2 + 2 3-Hydroxyanthranilate → 2 H+ + 2 H2O2 + 2 O2- + Cinnavalininate | cytosol | 1.11.1.6, 1.11.1.21 | k141_152711_7423_6041 | -